One subsystem of AGORA2 Enterococcus faecalis B1623, a genome-scale metabolic model of Enterococcus faecalis B1623, version 2.01: 16 reactions and 12 genes.

- cytosine + H2O + H+ -> Ammonium + uracil in the cytosol. Cytosine Deaminase (EC 3.5.4.1), encoded by S9C_RS11445 or S9C_RS11440 or S9C_RS08075 or S9C_RS08130.
- phosphate + Uridine <-> alpha-D-Ribose 1-phosphate + uracil in the cytosol. Pyrimidine-Nucleoside Phosphorylase (Uracil) (EC 2.4.2.2, 2.4.2.3), encoded by S9C_RS07110.
- cytosine + alpha-D-Ribose 1-phosphate <-> Cytidine + phosphate in the cytosol. pyrimidine nucleoside phosphorylase cytosine (EC 2.4.2.2), encoded by S9C_RS07110.
- Cytidine + H2O + H+ -> Ammonium + Uridine in the cytosol. Cytidine Deaminase (EC 3.5.4.5), encoded by S9C_RS07120.
- dCMP + H2O + H+ <-> dUMP + Ammonium in the cytosol. DCMP Deaminase (EC 3.5.4.12), encoded by S9C_RS17845.
- dUMP + H2O -> Deoxyuridine + phosphate in the cytosol. 5-Nucleotidase (dUMP) (EC 3.1.3.5, 3.1.3.89), encoded by S9C_RS06785.
- (S)-dihydroorotate + NAD+ -> H+ + NADH + Orotate in the cytosol. NAD dependent dihydoorotic acid dehydrogenase, encoded by 1157347.3.2087_11.peg or 1157347.3.2088_10.peg.
- 5,6-dihydrouracil + H2O -> N-carbamoyl-beta-alaninate + H+ in the cytosol. Dihydropyrimidinase (5, 6-Dihydrouracil) (EC 3.5.2.2), encoded by S9C_RS18300.
- 5,6-dihydrothymine + H2O -> 3-Ureidoisobutyrate + H+ in the cytosol. Dihydropyrimidinase (Dihydrothymine) (EC 3.5.2.2), encoded by S9C_RS18300.
- dUTP + H2O -> dUMP + H+ + Diphosphate in the cytosol. DUTP Diphosphatase (EC 3.6.1.-, 3.6.1.23, 3.6.1.9), encoded by S9C_RS06680.
- 5-Methylcytosine + H2O + H+ -> Ammonium + Thymine in the cytosol. 5-Methylcytosine aminohydrolase (EC 3.5.4.1), encoded by S9C_RS08130 or S9C_RS11445 or S9C_RS11440 or S9C_RS08075.
- H2O + UMP -> phosphate + Uridine in the cytosol. 5-Nucleotidase (UMP) (EC 3.1.3.5), encoded by S9C_RS06785.
- dCMP + H2O -> Deoxycytidine + phosphate in the cytosol. 5-Nucleotidase (dCMP) (EC 3.1.3.5, 3.1.3.89), encoded by S9C_RS06785.
- Deoxycytidine + H2O + H+ -> Deoxyuridine + Ammonium in the cytosol. Deoxycytidine Deaminase (EC 3.5.4.5), encoded by S9C_RS07120.
- CMP + H2O -> Cytidine + phosphate in the cytosol. 5-Nucleotidase (CMP) (EC 3.1.3.5, 3.1.3.91), encoded by S9C_RS06785.
- dTMP + H2O -> phosphate + Thymidine in the cytosol. 5-Nucleotidase (dTMP) (EC 3.1.3.35, 3.1.3.5, 3.1.3.89), encoded by S9C_RS06785.

Subsystem: Pyrimidine catabolism